Shigella_1 (cgj-tang/MAMBO_MCMC_run): Methane metabolism
Organism: Shigella flexneri 2a str. 301
4 reactions and 11 genes.
The model file names no subsystems; reactions are grouped by the subsystem or pathway that their identifiers have in BiGG, VMH, KEGG or MetaCyc, so a group may be only a fragment of its pathway.

reaction | equation | compartment | EC | gene rule | PMID
rxn03644_c0: D arabino hex 3 ulose 6 phosphate isomerase | D-arabino-6-Phospho-hex-3-ulose <=> D-fructose-6-phosphate | cytosol_0 | 5.3.1.27 | (fig|198214.7.peg.4261) or (fig|198214.7.peg.4260) | -
rxn00545_c0: ATP:D-fructose-6-phosphate 1-phosphotransferase | ATP + D-fructose-6-phosphate <=> ADP + H+ + D-fructose-1,6-bisphosphate | cytosol_0 | 2.7.1.11 | (fig|198214.7.peg.1779) or (fig|198214.7.peg.4706) | -
rxn00549_c0: D-Fructose-1,6-bisphosphate 1-phosphohydrolase | H2O + D-fructose-1,6-bisphosphate => Phosphate + D-fructose-6-phosphate | cytosol_0 | 3.1.3.11 | ((fig|198214.7.peg.3475) or (fig|198214.7.peg.3474) or (fig|198214.7.peg.4717)) or (fig|198214.7.peg.5022) or (fig|198214.7.peg.2493) | -
rxn00786_c0: D fructose 1 6 bisphosphate D glyceraldehyde 3 phosphate lyase glycerone phosphate forming | D-fructose-1,6-bisphosphate <=> Glycerone-phosphate + Glyceraldehyde3-phosphate | cytosol_0 | 4.1.2.13 | (fig|198214.7.peg.3461) or (fig|198214.7.peg.2574) | -